One subsystem of filtered-Reactions.tbl (DriesClose/Validation-PaRMMoSaHN), a genome-scale metabolic model of an organism or community that the file does not name: 6 reactions and 6 genes.

1. ATP:nicotinamide-nucleotide adenylyltransferase, EC 2.7.7.18
   ATP + Nicotinamide ribonucleotide <-> PPi + NAD  (cytosol)
   Genes: BCPNCO_06625

2. glycerone phosphate:iminosuccinate alkyltransferase (cyclizing), EC 2.5.1.72
   Iminoaspartate + Glycerone-phosphate -> 2 H2O + Phosphate + Quinolinate  (cytosol)
   Genes: BCPNCO_05415

3. Nicotinate-nucleotide:pyrophosphate phosphoribosyltransferase (carboxylating), EC 2.4.2.19
   H+ + PRPP + Quinolinate -> PPi + CO2 + Nicotinate ribonucleotide  (cytosol)
   Genes: BCPNCO_05405 or BCPNCO_05410

4. ATP:nicotinamide-nucleotide adenylyltransferase, EC 2.7.7.18
   ATP + Nicotinate ribonucleotide <-> PPi + Deamido-NAD  (cytosol)
   Genes: BCPNCO_06625

5. deamido-NAD+:ammonia ligase (AMP-forming), EC 6.3.5.1
   NH3 + ATP + Deamido-NAD -> PPi + 2 H+ + NAD + AMP  (cytosol)
   Genes: BCPNCO_05540 or BCPNCO_09205

6. Deamido-NAD+:L-glutamine amido-ligase (AMP-forming), EC 6.3.5.1
   H2O + ATP + L-Glutamine + Deamido-NAD -> PPi + 2 H+ + NAD + L-Glutamate + AMP  (cytosol)
   Genes: BCPNCO_05540 or BCPNCO_09205

Genes: BCPNCO_06625, BCPNCO_05540, BCPNCO_09205, BCPNCO_05405, BCPNCO_05410, BCPNCO_05415

Subsystem: NAD de novo biosynthesis IV (anaerobic)